Escherichia coli str. K-12 substr. MG1655 (cgj-tang/MAMBO_MCMC_run): Glutathione metabolism
Organism: Escherichia coli
5 reactions and 3 genes.
The model file names no subsystems; reactions are grouped by the subsystem or pathway that their identifiers have in BiGG, VMH, KEGG or MetaCyc, so a group may be only a fragment of its pathway.

1. (5-Glutamyl)-peptide:amino-acid 5-glutamyltransferase, EC 2.3.2.2
   L-3-Cyanoalanine + L-glutamate(1-) <=> gamma-Glutamyl-beta-cyanoalanine + Water  (cytosol)
   Genes: 0000000.0.peg.3544

2. (5-Glutamyl)-peptide:amino-acid 5-glutamyltransferase, EC 2.3.2.2
   L-3-Cyanoalanine + L-glutamate(1-) + proton => gamma-Glutamyl-3-aminopropiononitrile + carbon dioxide + Water  (cytosol)
   Genes: 0000000.0.peg.3544

3. Gamma-glutamyltransferase, EC 2.3.2.2
   L-cysteinylglycine + L-glutamate(1-) => Reduced glutathione + Water  (cytosol)
   Genes: 0000000.0.peg.3544

4. glutathione peroxidase, EC 1.11.1.9
   2 Reduced glutathione + Hydrogen peroxide => Oxidized glutathione + 2 Water  (cytosol)
   Genes: 0000000.0.peg.1781

5. glutathione disulfide reductase, EC 1.8.1.7
   2 Reduced glutathione + Nicotinamide adenine dinucleotide phosphate <=> Oxidized glutathione + proton + Nicotinamide adenine dinucleotide phosphate - reduced  (cytosol)
   Genes: 0000000.0.peg.3602